Mannan Metabolism in Propionibacterium acnes KPA171202
Subsystem of EMBL GEMs Propionibacterium acnes KPA171202, a genome-scale metabolic model of Propionibacterium acnes KPA171202. It holds 3 reactions and 1 gene.
The model file names no subsystems; reactions are grouped by the subsystem or pathway that their identifiers have in BiGG, VMH, KEGG or MetaCyc, so a group may be only a fragment of its pathway.

1. Mannase
   H2O + Mannotetraose -> D-Mannose + Mannotriose (beta-1,4)  (cytosol)
   Genes: WP_002531407.1

2. Mannase
   H2O + Mannotriose (beta-1,4) -> D-Mannose + Mannobiose (beta-1,4)  (cytosol)
   Genes: WP_002531407.1

3. Mannase
   H2O + Mannobiose (beta-1,4) -> 2 D-Mannose  (cytosol)
   Genes: WP_002531407.1